Biosynthesis of secondary metabolites - Escherichia coli O18:K1:H7 IHE3034 (ExPEC) (part 3 of 3)
KEGG pathway eih01110
Organism: Escherichia coli O18:K1:H7 IHE3034 (ExPEC) (Prokaryotes > Bacteria > Enterobacteria > Escherichia)
Derived from the reference map by orthology, which does not show that the pathway is active here.

Further reactions
S-Adenosylmethioninamine + Putrescine <=> Spermidine. S-Adenosylmethioninamine + Putrescine <=> 5'-Methylthioadenosine + Spermidine (R01920, EC 2.5.1.16). Catalysed by spermidine synthase: speE (ECOK1_0123).
sn-Glycerol 3-phosphate <=> Glycerone phosphate. sn-Glycerol 3-phosphate + NAD+ <=> Glycerone phosphate + NADH + H+ (R00842, EC 1.1.1.94). Catalysed by glycerol-3-phosphate dehydrogenase (NAD(P)+): ECOK1_4052.
sn-Glycerol 3-phosphate <=> Glycerone phosphate. sn-Glycerol 3-phosphate + NADP+ <=> Glycerone phosphate + NADPH + H+ (R00844, EC 1.1.1.94). Catalysed by glycerol-3-phosphate dehydrogenase (NAD(P)+): ECOK1_4052.
sn-Glycerol 3-phosphate <=> Glycerone phosphate. sn-Glycerol 3-phosphate + FAD <=> Glycerone phosphate + FADH2 (R00848, EC 1.1.5.3). Catalysed by glycerol-3-phosphate dehydrogenase: glpA (ECOK1_2475), glpD (ECOK1_3841); glycerol-3-phosphate dehydrogenase subunit B: glpB (ECOK1_2476); glycerol-3-phosphate dehydrogenase subunit C: glpC (ECOK1_2477).
sn-Glycerol 3-phosphate <=> 1-Acyl-sn-glycerol 3-phosphate. sn-Glycerol 3-phosphate + Acyl-CoA <=> 1-Acyl-sn-glycerol 3-phosphate + CoA (R00851, EC 2.3.1.15). Catalysed by glycerol-3-phosphate O-acyltransferase: plsB (ECOK1_4528).
sn-Glycerol 3-phosphate <=> 1-Acyl-sn-glycerol 3-phosphate. Acyl phosphate + sn-Glycerol 3-phosphate <=> 1-Acyl-sn-glycerol 3-phosphate + Orthophosphate (R12241, EC 2.3.1.275). Catalysed by acyl phosphate:glycerol-3-phosphate acyltransferase: plsY (ECOK1_3490).
D-Ribulose 5-phosphate <=> D-Xylulose 5-phosphate (R01529, EC 5.1.3.1). Catalysed by ribulose-phosphate 3-epimerase: rpe (ECOK1_3799).
2-Polyprenyl-6-methoxyphenol <=> 2-Polyprenyl-6-methoxy-1,4-benzoquinone. 2-Polyprenyl-6-methoxyphenol + Oxygen <=> 2-Polyprenyl-6-methoxy-1,4-benzoquinone + H2O (R08773, EC 1.14.13.-). Catalysed by 2-octaprenyl-6-methoxyphenol hydroxylase: ubiH.
2-Polyprenyl-6-methoxy-1,4-benzoquinone <=> 2-Polyprenyl-3-methyl-6-methoxy-1,4-benzoquinone. 2-Polyprenyl-6-methoxy-1,4-benzoquinone + S-Adenosyl-L-methionine <=> 2-Polyprenyl-3-methyl-6-methoxy-1,4-benzoquinone + S-Adenosyl-L-homocysteine (R08774). Catalysed by demethylmenaquinone methyltransferase / 2-methoxy-6-polyprenyl-1,4-benzoquinol methylase: ubiE.
2-Polyprenyl-3-methyl-6-methoxy-1,4-benzoquinone <=> 2-Polyprenyl-3-methyl-5-hydroxy-6-methoxy-1,4-benzoquinone. 2-Polyprenyl-3-methyl-6-methoxy-1,4-benzoquinone + Reduced acceptor + Oxygen <=> 2-Polyprenyl-3-methyl-5-hydroxy-6-methoxy-1,4-benzoquinone + Acceptor + H2O (R08775, EC 1.14.13.-). Catalysed by 3-demethoxyubiquinol 3-hydroxylase: ubiF.
D-Fructose 6-phosphate <=> D-Fructose 1,6-bisphosphate. ATP + D-Fructose 6-phosphate <=> ADP + D-Fructose 1,6-bisphosphate (R00756, EC 2.7.1.11). Catalysed by 6-phosphofructokinase 1: pfkA (ECOK1_4384); 6-phosphofructokinase 2: pfkB (ECOK1_1844).
D-Fructose 1,6-bisphosphate <=> Glycerone phosphate + D-Glyceraldehyde 3-phosphate (R01068, EC 4.1.2.13). Catalysed by fructose-bisphosphate aldolase, class II: fbaA (ECOK1_3308), fbaA (ECOK1_4100), ECOK1_4101; fructose-bisphosphate aldolase, class I: fbaB (ECOK1_2326).
D-Glyceraldehyde 3-phosphate <=> Glycerone phosphate (R01015, EC 5.3.1.1). Catalysed by triosephosphate isomerase (TIM): tpiA (ECOK1_4387).
D-Glyceraldehyde 3-phosphate <=> 3-Phospho-D-glyceroyl phosphate. D-Glyceraldehyde 3-phosphate + Orthophosphate + NAD+ <=> 3-Phospho-D-glyceroyl phosphate + NADH + H+ (R01061, EC 1.2.1.12). Catalysed by glyceraldehyde 3-phosphate dehydrogenase (phosphorylating): gapC (ECOK1_1582), gapA (ECOK1_1898).
D-Glyceraldehyde 3-phosphate + D-Fructose 6-phosphate <=> D-Erythrose 4-phosphate + D-Xylulose 5-phosphate. D-Fructose 6-phosphate + D-Glyceraldehyde 3-phosphate <=> D-Erythrose 4-phosphate + D-Xylulose 5-phosphate (R01067, EC 2.2.1.1). Catalysed by transketolase: tktB (ECOK1_2771), tktA (ECOK1_3323), tkt (ECOK1_4284).
D-Glyceraldehyde 3-phosphate + Sedoheptulose 7-phosphate <=> D-Xylulose 5-phosphate + D-Ribose 5-phosphate. Sedoheptulose 7-phosphate + D-Glyceraldehyde 3-phosphate <=> D-Ribose 5-phosphate + D-Xylulose 5-phosphate (R01641, EC 2.2.1.1). Catalysed by transketolase: tktB, tktA, tkt.
D-Ribose 5-phosphate <=> 5-Phospho-alpha-D-ribose 1-diphosphate. ATP + D-Ribose 5-phosphate <=> AMP + 5-Phospho-alpha-D-ribose 1-diphosphate (R01049, EC 2.7.6.1). Catalysed by ribose-phosphate pyrophosphokinase: prs (ECOK1_1360).
D-Ribose 5-phosphate <=> D-Ribulose 5-phosphate (R01056, EC 5.3.1.6). Catalysed by ribose 5-phosphate isomerase A: rpiA (ECOK1_3300); ribose 5-phosphate isomerase B: rpiB (ECOK1_4603).
D-Glyceraldehyde 3-phosphate + Sedoheptulose 7-phosphate <=> D-Erythrose 4-phosphate + D-Fructose 6-phosphate. Sedoheptulose 7-phosphate + D-Glyceraldehyde 3-phosphate <=> D-Erythrose 4-phosphate + D-Fructose 6-phosphate (R08575, EC 2.2.1.2). Catalysed by transaldolase: tal (ECOK1_0008), tal (ECOK1_2770).
D-Fructose 6-phosphate <=> D-Fructose 1,6-bisphosphate. D-Fructose 1,6-bisphosphate + H2O <=> D-Fructose 6-phosphate + Orthophosphate (R00762, EC 3.1.3.11). Catalysed by fructose-1,6-bisphosphatase II: glpX (ECOK1_4393); fructose-1,6-bisphosphatase I: fbp (ECOK1_4747).
2-Oxoadipate <=> Glutaryl-CoA. 2-Oxoadipate + CoA + NAD+ <=> Glutaryl-CoA + CO2 + NADH + H+ (R01933, EC 1.2.1.-). Catalysed by dihydrolipoyl dehydrogenase: lpdA; 2-oxoglutarate dehydrogenase E2 component (dihydrolipoamide succinyltransferase): sucB.
Indole <=> L-Tryptophan. L-Serine + Indole <=> L-Tryptophan + H2O (R00674, EC 4.2.1.20). Catalysed by tryptophan synthase alpha chain: trpA; tryptophan synthase beta chain: trpB.
S-Adenosyl-L-methionine <=> S-Adenosylmethioninamine. S-Adenosyl-L-methionine + H+ <=> S-Adenosylmethioninamine + CO2 (R00178, EC 4.1.1.50). Catalysed by S-adenosylmethionine decarboxylase: speD (ECOK1_0122).
Shikimate <=> 3-Dehydroshikimate. Shikimate + NAD+ <=> 3-Dehydroshikimate + NADH + H+ (R06847, EC 1.1.1.282). Catalysed by quinate/shikimate dehydrogenase: ECOK1_1812.
L-Arginine <=> L-Citrulline. L-Arginine + H2O <=> L-Citrulline + Ammonia (R00552, EC 3.5.3.6). Catalysed by arginine deiminase: arcA (ECOK1_4768).
L-Arginine <=> Agmatine. L-Arginine <=> Agmatine + CO2 (R00566, EC 4.1.1.19). Catalysed by arginine decarboxylase: speA (ECOK1_3327).
Agmatine <=> Putrescine. Agmatine + H2O <=> Putrescine + Urea (R01157, EC 3.5.3.11). Catalysed by agmatinase: speB (ECOK1_3325).
Prephenate <=> 3-(4-Hydroxyphenyl)pyruvate. Prephenate + NAD+ <=> 3-(4-Hydroxyphenyl)pyruvate + CO2 + NADH + H+ (R01728, EC 1.3.1.12). Catalysed by chorismate mutase / prephenate dehydrogenase: tyrA.
Isocitrate <=> Oxalosuccinate. Isocitrate + NADP+ <=> Oxalosuccinate + NADPH + H+ (R01899, EC 1.1.1.42). Catalysed by isocitrate dehydrogenase: icd (ECOK1_1245).
Oxalosuccinate <=> 2-Oxoglutarate. Oxalosuccinate <=> 2-Oxoglutarate + CO2 (R00268, EC 1.1.1.42). Catalysed by isocitrate dehydrogenase: icd.
(S)-Malate <=> Oxaloacetate. (S)-Malate + Quinone <=> Oxaloacetate + Hydroquinone (R00361, EC 1.1.5.4). Catalysed by malate dehydrogenase (quinone): mqo (ECOK1_2445).
(S)-Malate <=> Fumarate. (S)-Malate <=> Fumarate + H2O (R01082, EC 4.2.1.2). Catalysed by fumarate hydratase D: ECOK1_1795; fumarate hydratase, class I: fumA (ECOK1_1730), fumB (ECOK1_4633); fumarate hydratase, class II: fumC (ECOK1_1728); fumarate hydratase E: mtlR (ECOK1_3317).
D-Glucose 1-phosphate <=> alpha-D-Glucose 6-phosphate (R00959, EC 5.4.2.2). Catalysed by phosphoglucomutase: pgm (ECOK1_0699).
alpha-D-Glucose 6-phosphate <=> beta-D-Glucose 6-phosphate (R02739, EC 5.1.3.15, 5.3.1.9). Catalysed by glucose-6-phosphate 1-epimerase: ECOK1_1899; glucose-6-phosphate isomerase: pgi (ECOK1_4510).
beta-D-Glucose 6-phosphate <=> D-Glucono-1,5-lactone 6-phosphate. beta-D-Glucose 6-phosphate + NADP+ <=> D-Glucono-1,5-lactone 6-phosphate + NADPH + H+ (R02736, EC 1.1.1.363, 1.1.1.49). Catalysed by glucose-6-phosphate 1-dehydrogenase: zwf (ECOK1_1970).
D-Glucono-1,5-lactone 6-phosphate <=> 6-Phospho-D-gluconate. D-Glucono-1,5-lactone 6-phosphate + H2O <=> 6-Phospho-D-gluconate (R02035, EC 3.1.1.31). Catalysed by 6-phosphogluconolactonase: pgl (ECOK1_0768).
6-Phospho-D-gluconate <=> D-Ribulose 5-phosphate. 6-Phospho-D-gluconate + NADP+ <=> D-Ribulose 5-phosphate + CO2 + NADPH + H+ (R01528, EC 1.1.1.44). Catalysed by 6-phosphogluconate dehydrogenase: gnd (ECOK1_2259).
6-Phospho-D-gluconate <=> D-Ribulose 5-phosphate. 6-Phospho-D-gluconate + NAD+ <=> D-Ribulose 5-phosphate + CO2 + NADH + H+ (R10221, EC 1.1.1.343). Catalysed by 6-phosphogluconate dehydrogenase: gnd.
beta-D-Glucose 6-phosphate <=> D-Glucono-1,5-lactone 6-phosphate. beta-D-Glucose 6-phosphate + NAD+ <=> D-Glucono-1,5-lactone 6-phosphate + NADH + H+ (R10907, EC 1.1.1.363). Catalysed by glucose-6-phosphate 1-dehydrogenase: zwf.
alpha-D-Glucose 6-phosphate <=> beta-D-Fructose 6-phosphate (R02740, EC 5.3.1.9). Catalysed by glucose-6-phosphate isomerase: pgi.
alpha-D-Glucose 6-phosphate <=> D-Fructose 6-phosphate (R13199, EC 5.3.1.9). Catalysed by glucose-6-phosphate isomerase: pgi.
D-Glucose 1-phosphate <=> D-Glucose 6-phosphate (R08639, EC 5.4.2.2). Catalysed by phosphoglucomutase: pgm.
D-Glucose 6-phosphate <=> D-Glucose. ATP + D-Glucose <=> ADP + D-Glucose 6-phosphate (R00299, EC 2.7.1.2). Catalysed by glucokinase: glk (ECOK1_2704).
D-Gluconic acid <=> 6-Phospho-D-gluconate. ATP + D-Gluconic acid <=> ADP + 6-Phospho-D-gluconate (R01737, EC 2.7.1.12). Catalysed by gluconokinase: gntK (ECOK1_3861), idnK (ECOK1_4785).
D-Glucose <=> D-Glucono-1,5-lactone. D-Glucose + Ubiquinone <=> D-Glucono-1,5-lactone + Ubiquinol (R06620, EC 1.1.5.2). Catalysed by quinoprotein glucose dehydrogenase: gcd (ECOK1_0126).
D-Glucose 6-phosphate <=> D-Fructose 6-phosphate (R00771, EC 5.3.1.9). Catalysed by glucose-6-phosphate isomerase: pgi.
1D-myo-Inositol 3-phosphate <=> myo-Inositol. 1D-myo-Inositol 3-phosphate + H2O <=> myo-Inositol + Orthophosphate (R01187, EC 3.1.3.25). Catalysed by myo-inositol-1(or 4)-monophosphatase: suhB (ECOK1_2882).
Starch <=> D-Glucose 1-phosphate. Starch + Orthophosphate <=> Amylose + D-Glucose 1-phosphate (R02111, EC 2.4.1.1). Catalysed by glycogen phosphorylase: malP (ECOK1_3832), glgP (ECOK1_3853); 4-alpha-glucanotransferase: malQ (ECOK1_3831).
Starch <=> Maltose + Dextrin. Starch <=> Dextrin + Maltose (R02112, EC 3.2.1.1). Catalysed by alpha-amylase: amyA (ECOK1_2045), malS (ECOK1_4018).
Maltodextrin <=> Maltose. Maltodextrin + H2O <=> Maltose (R11262, EC 3.2.1.1). Catalysed by alpha-amylase: amyA, malS.
alpha,alpha-Trehalose <=> D-Glucose. alpha,alpha-Trehalose + H2O <=> 2 D-Glucose (R00010, EC 3.2.1.28). Catalysed by alpha,alpha-trehalase: treA (ECOK1_1348), ECOK1_3959.
L-Homoserine <=> O-Succinyl-L-homoserine. Succinyl-CoA + L-Homoserine <=> CoA + O-Succinyl-L-homoserine (R01777, EC 2.3.1.46). Catalysed by homoserine O-succinyltransferase/O-acetyltransferase: metA (ECOK1_4490).
O-Succinyl-L-homoserine <=> Succinate + L-Cystathionine. O-Succinyl-L-homoserine + L-Cysteine <=> L-Cystathionine + Succinate (R03260, EC 2.5.1.48). Catalysed by cystathionine gamma-synthase: metB (ECOK1_4407).
Succinate <=> Succinyl-CoA. ATP + Succinate + CoA <=> ADP + Orthophosphate + Succinyl-CoA (R00405, EC 6.2.1.5). Catalysed by succinyl-CoA synthetase alpha subunit: sucD (ECOK1_0728), sucD (ECOK1_4551); succinyl-CoA synthetase beta subunit: sucC (ECOK1_0727), ECOK1_4550.
Succinate <=> Fumarate. Quinone + Succinate <=> Hydroquinone + Fumarate (R02164, EC 1.3.5.1). Catalysed by succinate dehydrogenase flavoprotein subunit: sdhA (ECOK1_0723); succinate dehydrogenase iron-sulfur subunit: sdhB (ECOK1_0724); succinate dehydrogenase cytochrome b subunit: sdhC (ECOK1_0721); succinate dehydrogenase membrane anchor subunit: sdhD (ECOK1_0722); succinate dehydrogenase flavoprotein subunit: frdA (ECOK1_4668); succinate dehydrogenase iron-sulfur subunit: frdB (ECOK1_4667); succinate dehydrogenase subunit C: frdC (ECOK1_4666); succinate dehydrogenase subunit D: frdD (ECOK1_4665).
L-Threonine <=> Glycine. L-Threonine <=> Glycine + Acetaldehyde (R00751, EC 4.1.2.48). Catalysed by threonine aldolase: ltaE (ECOK1_0872).
L-Threonine <=> 2-Oxobutanoate. L-Threonine <=> 2-Oxobutanoate + Ammonia (R00996, EC 4.3.1.19). Catalysed by threonine dehydratase: tdcB, ilvA.
Fe-coproporphyrin III <=> Coproporphyrin III. Fe-coproporphyrin III + 2 H+ <=> Coproporphyrin III + Fe2+ (R11329, EC 4.99.1.9). Catalysed by protoporphyrin/coproporphyrin ferrochelatase: hemH.
Aminofructose 6-phosphate <=> Iminoerythrose 4-phosphate. Aminofructose 6-phosphate + D-Ribose 5-phosphate <=> Iminoerythrose 4-phosphate + Sedoheptulose 7-phosphate (R06590, EC 2.2.1.1). Catalysed by transketolase: tktB, tktA, tkt.
AMP <=> ADP. ATP + AMP <=> 2 ADP (R00127, EC 2.7.4.3). Catalysed by adenylate kinase: adk (ECOK1_0456).
IMP <=> 1-(5'-Phosphoribosyl)-5-formamido-4-imidazolecarboxamide. IMP + H2O <=> 1-(5'-Phosphoribosyl)-5-formamido-4-imidazolecarboxamide (R01127, EC 3.5.4.10). Catalysed by phosphoribosylaminoimidazolecarboxamide formyltransferase / IMP cyclohydrolase: purH (ECOK1_4482).
IMP <=> Xanthosine 5'-phosphate. IMP + NAD+ + H2O <=> Xanthosine 5'-phosphate + NADH + H+ (R01130, EC 1.1.1.205). Catalysed by IMP dehydrogenase: guaB (ECOK1_2853).
Xanthosine 5'-phosphate <=> Xanthine. Xanthosine 5'-phosphate + Diphosphate <=> Xanthine + 5-Phospho-alpha-D-ribose 1-diphosphate (R02142, EC 2.4.2.22, 2.4.2.8). Catalysed by hypoxanthine phosphoribosyltransferase: hpt (ECOK1_0127); xanthine phosphoribosyltransferase: gpt (ECOK1_0261).
Xanthosine 5'-phosphate <=> Xanthosine. Xanthosine 5'-phosphate + H2O <=> Xanthosine + Orthophosphate (R02719, EC 3.1.3.5). Catalysed by 5'-nucleotidase: nagD (ECOK1_0675); 5'/3'-nucleotidase: surE (ECOK1_3123); 5'-nucleotidase / UDP-sugar diphosphatase: ushA (ECOK1_0462).
Xanthosine <=> Xanthine. Xanthosine + Orthophosphate <=> Xanthine + alpha-D-Ribose 1-phosphate (R02297, EC 2.4.2.1). Catalysed by purine-nucleoside phosphorylase: xapA (ECOK1_2723); purine-nucleoside phosphorylase: deoD (ECOK1_4950); purine/pyrimidine-nucleoside phosphorylase: ECOK1_0370.
L-Asparagine <=> L-Aspartate. ATP + L-Aspartate + Ammonia <=> AMP + Diphosphate + L-Asparagine (R00483, EC 6.3.1.1). Catalysed by aspartate--ammonia ligase: asnA (ECOK1_4193).
L-Asparagine <=> L-Aspartate. L-Asparagine + H2O <=> L-Aspartate + Ammonia (R00485, EC 3.5.1.1). Catalysed by L-asparaginase: ansA (ECOK1_1886), ansB (ECOK1_3345); L-asparaginase / beta-aspartyl-peptidase: ECOK1_0830.
Sulfate <=> Adenylyl sulfate. ATP + Sulfate <=> Diphosphate + Adenylyl sulfate (R00529, EC 2.7.7.4). Catalysed by sulfate adenylyltransferase subunit 1: cysN (ECOK1_3130); sulfate adenylyltransferase subunit 2: cysD (ECOK1_3131).
L-Asparagine <=> L-Aspartate. ATP + L-Aspartate + L-Glutamine + H2O <=> AMP + Diphosphate + L-Asparagine + L-Glutamate (R00578, EC 6.3.5.4). Catalysed by asparagine synthase (glutamine-hydrolysing): asnB (ECOK1_0674).
N-Acetylornithine <=> L-Ornithine. N-Acetylornithine + H2O <=> Acetate + L-Ornithine (R00669, EC 3.5.1.16). Catalysed by acetylornithine deacetylase: argE (ECOK1_4429).
(S)-Lactate <=> Pyruvate. (S)-Lactate + NAD+ <=> Pyruvate + NADH + H+ (R00703, EC 1.1.1.27). Catalysed by L-lactate dehydrogenase: ECOK1_4554.
Ethanol <=> Acetaldehyde. Ethanol + NADP+ <=> Acetaldehyde + NADPH + H+ (R00746, EC 1.1.1.2). Catalysed by alcohol/geraniol dehydrogenase (NADP+): ECOK1_4786; alcohol dehydrogenase (NADP+): ECOK1_0323.
Ethanol <=> Acetaldehyde. Ethanol + NAD+ <=> Acetaldehyde + NADH + H+ (R00754, EC 1.1.1.1). Catalysed by S-(hydroxymethyl)glutathione dehydrogenase / alcohol dehydrogenase: adhC (ECOK1_0340); alcohol dehydrogenase: eutG (ECOK1_2759); acetaldehyde dehydrogenase / alcohol dehydrogenase: adhE (ECOK1_1395); alcohol dehydrogenase, propanol-preferring: ECOK1_1635; alcohol dehydrogenase: adhB (ECOK1_4034).
5-Phosphoribosylamine <=> 5-Phospho-alpha-D-ribose 1-diphosphate. 5-Phosphoribosylamine + Diphosphate + L-Glutamate <=> L-Glutamine + 5-Phospho-alpha-D-ribose 1-diphosphate + H2O (R01072, EC 2.4.2.14). Catalysed by amidophosphoribosyltransferase: purF (ECOK1_2545).
L-Leucine <=> 4-Methyl-2-oxopentanoate. L-Leucine + 2-Oxoglutarate <=> 4-Methyl-2-oxopentanoate + L-Glutamate (R01090, EC 2.6.1.42). Catalysed by branched-chain amino acid aminotransferase: ilvE.
Phenyllactate <=> Phenylpyruvate. Phenyllactate + NAD+ <=> Phenylpyruvate + NADH + H+ (R01370, EC 1.1.1.237). Catalysed by hydroxycarboxylate dehydrogenase B: ECOK1_0804.
Phenyllactate <=> Phenylpyruvate. Phenyllactate + NADP+ <=> Phenylpyruvate + NADPH + H+ (R01371, EC 1.1.1.237). Catalysed by hydroxycarboxylate dehydrogenase B: ECOK1_0804.
alpha-D-Glucose <=> beta-D-Glucose (R01602, EC 5.1.3.3). Catalysed by aldose 1-epimerase: galM (ECOK1_0756), ECOK1_2888, ECOK1_4351.
beta-D-Glucose <=> beta-D-Glucose 6-phosphate. ATP + beta-D-Glucose <=> ADP + beta-D-Glucose 6-phosphate (R01600, EC 2.7.1.2). Catalysed by glucokinase: glk.
Apo-[acyl-carrier protein] <=> Acyl-carrier protein. CoA + Apo-[acyl-carrier protein] <=> Adenosine 3',5'-bisphosphate + Acyl-carrier protein (R01625, EC 2.7.8.7). Catalysed by holo-[acyl-carrier protein] synthase: acpS (ECOK1_2907); enterobactin synthetase component D / holo-[acyl-carrier protein] synthase: entD.
alpha-D-Glucose <=> alpha-D-Glucose 6-phosphate. ATP + alpha-D-Glucose <=> ADP + alpha-D-Glucose 6-phosphate (R01786, EC 2.7.1.2). Catalysed by glucokinase: glk.
(S)-3-Hydroxybutanoyl-CoA <=> Acetoacetyl-CoA. (S)-3-Hydroxybutanoyl-CoA + NAD+ <=> Acetoacetyl-CoA + NADH + H+ (R01975, EC 1.1.1.35). Catalysed by 3-hydroxyacyl-CoA dehydrogenase / enoyl-CoA hydratase / 3-hydroxybutyryl-CoA epimerase: fadJ (ECOK1_2622); 3-hydroxyacyl-CoA dehydrogenase / enoyl-CoA hydratase / 3-hydroxybutyryl-CoA epimerase / enoyl-CoA isomerase: fadB (ECOK1_4315).
N-Acetylornithine <=> N-Acetyl-L-glutamate 5-semialdehyde. N-Acetylornithine + 2-Oxoglutarate <=> N-Acetyl-L-glutamate 5-semialdehyde + L-Glutamate (R02283, EC 2.6.1.11). Catalysed by acetylornithine/N-succinyldiaminopimelate aminotransferase: argD (ECOK1_3779).
Bilirubin beta-diglucuronide <=> D-Urobilinogen. Bilirubin beta-diglucuronide + 2 H2O + 3 Reduced acceptor <=> D-Urobilinogen + 2 D-Glucuronate + 3 Acceptor (R04979, EC 3.2.1.31). Catalysed by beta-glucuronidase: uidA (ECOK1_1735).
Prunasin <=> Mandelonitrile. Prunasin + H2O <=> Mandelonitrile + D-Glucose (R02558, EC 3.2.1.21). Catalysed by beta-glucosidase: bglX.
Prunasin <=> Amygdalin. Prunasin + D-Glucose <=> Amygdalin + H2O (R02985, EC 3.2.1.21). Catalysed by beta-glucosidase: bglX.
(S)-3-Hydroxybutanoyl-CoA <=> Crotonoyl-CoA. (S)-3-Hydroxybutanoyl-CoA <=> Crotonoyl-CoA + H2O (R03026, EC 4.2.1.150, 4.2.1.17). Catalysed by short-chain-enoyl-CoA hydratase: ECOK1_4539, ECOK1_4722; 3-hydroxyacyl-CoA dehydrogenase / enoyl-CoA hydratase / 3-hydroxybutyryl-CoA epimerase: fadJ; 3-hydroxyacyl-CoA dehydrogenase / enoyl-CoA hydratase / 3-hydroxybutyryl-CoA epimerase / enoyl-CoA isomerase: fadB.
(R)-3-(4-Hydroxyphenyl)lactate <=> 3-(4-Hydroxyphenyl)pyruvate. (R)-3-(4-Hydroxyphenyl)lactate + NAD+ <=> 3-(4-Hydroxyphenyl)pyruvate + NADH + H+ (R03337, EC 1.1.1.237). Catalysed by hydroxycarboxylate dehydrogenase B: ECOK1_0804.
(R)-3-(4-Hydroxyphenyl)lactate <=> 3-(4-Hydroxyphenyl)pyruvate. (R)-3-(4-Hydroxyphenyl)lactate + NADP+ <=> 3-(4-Hydroxyphenyl)pyruvate + NADPH + H+ (R03339, EC 1.1.1.237). Catalysed by hydroxycarboxylate dehydrogenase B: ECOK1_0804.
5-Phosphoribosylamine <=> 5'-Phosphoribosylglycinamide. ATP + 5-Phosphoribosylamine + Glycine <=> ADP + Orthophosphate + 5'-Phosphoribosylglycinamide (R04144, EC 6.3.4.13). Catalysed by phosphoribosylamine---glycine ligase: purD (ECOK1_4480).
5'-Phosphoribosylglycinamide <=> 5'-Phosphoribosyl-N-formylglycinamide. 10-Formyltetrahydrofolate + 5'-Phosphoribosylglycinamide <=> Tetrahydrofolate + 5'-Phosphoribosyl-N-formylglycinamide (R04325, EC 2.1.2.2). Catalysed by phosphoribosylglycinamide formyltransferase 1: purN (ECOK1_2796).
5'-Phosphoribosyl-N-formylglycinamide <=> 2-(Formamido)-N1-(5'-phosphoribosyl)acetamidine. ATP + 5'-Phosphoribosyl-N-formylglycinamide + L-Glutamine + H2O <=> ADP + Orthophosphate + 2-(Formamido)-N1-(5'-phosphoribosyl)acetamidine + L-Glutamate (R04463, EC 6.3.5.3). Catalysed by phosphoribosylformylglycinamidine synthase: purL (ECOK1_2901).
2-(Formamido)-N1-(5'-phosphoribosyl)acetamidine <=> Aminoimidazole ribotide. ATP + 2-(Formamido)-N1-(5'-phosphoribosyl)acetamidine <=> ADP + Orthophosphate + Aminoimidazole ribotide (R04208, EC 6.3.3.1). Catalysed by phosphoribosylformylglycinamidine cyclo-ligase: purM (ECOK1_2795).
Aminoimidazole ribotide <=> 5-Carboxyamino-1-(5-phospho-D-ribosyl)imidazole. ATP + Aminoimidazole ribotide + HCO3- <=> ADP + Orthophosphate + 5-Carboxyamino-1-(5-phospho-D-ribosyl)imidazole (R07404, EC 6.3.4.18). Catalysed by 5-(carboxyamino)imidazole ribonucleotide synthase: purK (ECOK1_0504).
5-Carboxyamino-1-(5-phospho-D-ribosyl)imidazole <=> 1-(5-Phospho-D-ribosyl)-5-amino-4-imidazolecarboxylate (R07405, EC 5.4.99.18). Catalysed by 5-(carboxyamino)imidazole ribonucleotide mutase: purE (ECOK1_0505).
1-(5-Phospho-D-ribosyl)-5-amino-4-imidazolecarboxylate <=> 1-(5'-Phosphoribosyl)-5-amino-4-(N-succinocarboxamide)-imidazole. ATP + 1-(5-Phospho-D-ribosyl)-5-amino-4-imidazolecarboxylate + L-Aspartate <=> ADP + Orthophosphate + 1-(5'-Phosphoribosyl)-5-amino-4-(N-succinocarboxamide)-imidazole (R04591, EC 6.3.2.6). Catalysed by phosphoribosylaminoimidazole-succinocarboxamide synthase: purC (ECOK1_2784).
1-(5'-Phosphoribosyl)-5-amino-4-(N-succinocarboxamide)-imidazole <=> 1-(5'-Phosphoribosyl)-5-amino-4-imidazolecarboxamide. 1-(5'-Phosphoribosyl)-5-amino-4-(N-succinocarboxamide)-imidazole <=> Fumarate + 1-(5'-Phosphoribosyl)-5-amino-4-imidazolecarboxamide (R04559, EC 4.3.2.2). Catalysed by adenylosuccinate lyase: purB (ECOK1_1239).
1-(5'-Phosphoribosyl)-5-amino-4-imidazolecarboxamide <=> 1-(5'-Phosphoribosyl)-5-formamido-4-imidazolecarboxamide. 10-Formyltetrahydrofolate + 1-(5'-Phosphoribosyl)-5-amino-4-imidazolecarboxamide <=> Tetrahydrofolate + 1-(5'-Phosphoribosyl)-5-formamido-4-imidazolecarboxamide (R04560, EC 2.1.2.3). Catalysed by phosphoribosylaminoimidazolecarboxamide formyltransferase / IMP cyclohydrolase: purH.
5'-Phosphoribosylglycinamide <=> 5'-Phosphoribosyl-N-formylglycinamide. Formate + ATP + 5'-Phosphoribosylglycinamide <=> ADP + Orthophosphate + 5'-Phosphoribosyl-N-formylglycinamide (R06974, EC 6.3.1.21). Catalysed by phosphoribosylglycinamide formyltransferase 2: purT (ECOK1_1967).
(2S,3S)-3-Hydroxy-2-methylbutanoyl-CoA <=> 2-Methylacetoacetyl-CoA. (2S,3S)-3-Hydroxy-2-methylbutanoyl-CoA + NAD+ <=> 2-Methylacetoacetyl-CoA + NADH + H+ (R04203, EC 1.1.1.35). Catalysed by 3-hydroxyacyl-CoA dehydrogenase / enoyl-CoA hydratase / 3-hydroxybutyryl-CoA epimerase: fadJ; 3-hydroxyacyl-CoA dehydrogenase / enoyl-CoA hydratase / 3-hydroxybutyryl-CoA epimerase / enoyl-CoA isomerase: fadB.
(2S,3S)-3-Hydroxy-2-methylbutanoyl-CoA <=> 2-Methylbut-2-enoyl-CoA. (2S,3S)-3-Hydroxy-2-methylbutanoyl-CoA <=> 2-Methylbut-2-enoyl-CoA + H2O (R04204, EC 4.2.1.17). Catalysed by 3-hydroxyacyl-CoA dehydrogenase / enoyl-CoA hydratase / 3-hydroxybutyryl-CoA epimerase: fadJ; 3-hydroxyacyl-CoA dehydrogenase / enoyl-CoA hydratase / 3-hydroxybutyryl-CoA epimerase / enoyl-CoA isomerase: fadB.
2-Octaprenyl-6-methoxy-1,4-benzoquinone <=> 2-Octaprenyl-3-methyl-6-methoxy-1,4-benzoquinone. 2-Octaprenyl-6-methoxy-1,4-benzoquinone + S-Adenosyl-L-methionine <=> 2-Octaprenyl-3-methyl-6-methoxy-1,4-benzoquinone + S-Adenosyl-L-homocysteine (R04990). Catalysed by demethylmenaquinone methyltransferase / 2-methoxy-6-polyprenyl-1,4-benzoquinol methylase: ubiE.
2-Octaprenyl-3-methyl-5-hydroxy-6-methoxy-1,4-benzoquinone <=> Ubiquinone-8. 2-Octaprenyl-3-methyl-5-hydroxy-6-methoxy-1,4-benzoquinone + S-Adenosyl-L-methionine <=> Ubiquinone-8 + S-Adenosyl-L-homocysteine (R05614, EC 2.1.1.64). Catalysed by 2-polyprenyl-6-hydroxyphenyl methylase / 3-demethylubiquinone-9 3-methyltransferase: ubiG.
Links Sinigrin and Sinigrin-6-phosphate. Sinigrin + Protein N(pi)-phospho-L-histidine <=> Sinigrin-6-phosphate + Protein histidine (R13791, EC 2.7.1.-). Catalysed by beta-glucoside PTS system EIICBA component: bglF (ECOK1_4170).
UDP-glucose <=> D-Glucose 1-phosphate. UTP + D-Glucose 1-phosphate <=> Diphosphate + UDP-glucose (R00289, EC 2.7.7.9). Catalysed by UTP--glucose-1-phosphate uridylyltransferase: galU (ECOK1_1390), galF (ECOK1_2270).
D-Fructose <=> D-Fructose 6-phosphate. ATP + D-Fructose <=> ADP + D-Fructose 6-phosphate (R00760, EC 2.7.1.4). Catalysed by fructokinase: mak (ECOK1_0374), ECOK1_4099.
Sucrose <=> D-Fructose. Sucrose + H2O <=> D-Fructose + D-Glucose (R00801, EC 3.2.1.20). Catalysed by alpha-glucosidase: malZ (ECOK1_0383).
UDP-glucose <=> alpha,alpha'-Trehalose 6-phosphate. UDP-glucose + alpha-D-Glucose 6-phosphate <=> UDP + alpha,alpha'-Trehalose 6-phosphate (R02737, EC 2.4.1.15). Catalysed by trehalose 6-phosphate synthase: otsA (ECOK1_2012).
alpha,alpha'-Trehalose 6-phosphate <=> alpha,alpha-Trehalose. alpha,alpha'-Trehalose 6-phosphate + H2O <=> alpha,alpha-Trehalose + Orthophosphate (R02778, EC 3.1.3.12). Catalysed by trehalose 6-phosphate phosphatase: otsB (ECOK1_2013).
Enzyme N6-(dihydrolipoyl)lysine + NAD+ <=> Enzyme N6-(lipoyl)lysine + NADH + H+ (R07618, EC 1.8.1.4). Catalysed by dihydrolipoyl dehydrogenase: lpdA.
Sinigrin-6-phosphate + H2O <=> Allyl isothiocyanate + Sulfate + D-Glucose 6-phosphate (R13792, EC 3.2.1.86). Catalysed by 6-phospho-beta-glucosidase: ECOK1_1681, ascB (ECOK1_3088), bglA (ECOK1_3288), ECOK1_4169.

Other genes on the map
glpE (ECOK1_3840): thiosulfate sulfurtransferase glpE [K02439; EC 2.8.1.1]
plsX (ECOK1_1197): fatty acid/phospholipid synthesis protein PlsX [K03621; EC 2.3.1.274]
ECOK1_3577: sterol-binding protein [K24843]

Modules complete in this genome
Valine/isoleucine biosynthesis, pyruvate => valine / 2-oxobutanoate => isoleucine (M00019)
Cysteine biosynthesis, serine => cysteine (M00021)
Shikimate pathway, phosphoenolpyruvate + erythrose-4P => chorismate (M00022)
Tryptophan biosynthesis, chorismate => tryptophan (M00023)
Phenylalanine biosynthesis, chorismate => phenylpyruvate => phenylalanine (M00024)
Riboflavin biosynthesis, plants and bacteria, GTP => riboflavin/FMN/FAD (M00125)
C10-C20 isoprenoid biosynthesis, bacteria (M00364)
Histidine biosynthesis, PRPP => histidine (M00026)
Glyoxylate cycle (M00012)
Menaquinone biosynthesis, chorismate (+ polyprenyl-PP) => menaquinol (M00116)
Ubiquinone biosynthesis, prokaryotes, chorismate (+ polyprenyl-PP) => ubiquinol (M00117)
Pantothenate biosynthesis, valine/L-aspartate => pantothenate (M00119)
Threonine biosynthesis, aspartate => homoserine => threonine (M00018)
Heme biosynthesis, plants and bacteria, glutamate => heme (M00121)
C5 isoprenoid biosynthesis, non-mevalonate pathway (M00096)
Leucine biosynthesis, 2-oxoisovalerate => 2-oxoisocaproate (M00432)
Siroheme biosynthesis, glutamyl-tRNA => siroheme (M00846)
dTDP-L-Rha biosynthesis, Glc-1P => dTDP-L-Rha (M00793)
Ubiquinone biosynthesis, O2-independent, prokaryotes, chorismate (+ polyprenyl-PP) => ubiquinol (M00989)
